De Novo Triacylglycerol Biosynthesis TG(18:0/22:6(4Z,7Z,10Z,13Z,16Z,19Z)/18:3(9Z,12Z,15Z)) (SMP0152543)

Organism: Bos taurus
Category: Metabolite Pathway / Metabolic
Propagated by homology from SMP0018857

Description:
A triglyceride (TG, triacylglycerol, TAG, or triacylglyceride) is an ester derived from glycerol and three fatty acids. Triglycerides are the main constituents of body fat in humans and other animals, as well as vegetable fat. They are also present in the blood to enable the bidirectional transference of adipose fat and blood glucose from the liver, and are a major component of human skin oils. (Wikipedia) De novo biosynthesis of triglycerides is also known as the phosphatidic acid pathway, and it is mainly associated with the liver and adipose tissue. All membrane-localized enzymes are coloured dark green in the image. First, dihydroxyacetone phosphate (or glycerone phosphate) from glycolysis is used by the cytosolic enzyme glycerol-3-phosphate dehydrogenase [NAD(+)] to synthesize sn-glycerol 3-phosphate. Second, the mitochondrial outer membrane enzyme glycerol-3-phosphate acyltransferase esterifies an acyl-group to the sn-1 position of sn-glycerol 3-phosphate to form 1-acyl-sn-glycerol 3-phosphate (lysophosphatidic acid or LPA). The next three steps are localized to the endoplasmic reticulum membrane. The enzyme 1-acyl-sn-glycerol-3-phosphate acyltransferase converts LPA into phosphatidic acid (1,2-diacyl-sn-glycerol 3-phosphate) by esterifying an acyl-group to the sn-2 position of the glycerol backbone. Next, magnesium-dependent phosphatidate phosphatase catalyzes the conversion of phosphatidic acid into diacylglycerol. Last, the enzyme diacylglycerol O-acyltransferase synthesizes triacylglycerol from diacylglycerol and a fatty acyl-CoA.

Reactions among these elements:
1. Dihydroxyacetone phosphate + NADH => Glycerol 3-phosphate + NAD; catalysed by Glycerol-3-phosphate dehydrogenase [NAD(+)], cytoplasmic (GPD1)
2. Stearoyl-CoA + Glycerol 3-phosphate => Coenzyme A + LysoPA(18:0/0:0); catalysed by Glycerol-3-phosphate acyltransferase (GNPAT), glycerol-3-phosphate acyltransferase
3. LysoPA(18:0/0:0) + Docosahexaenoyl-CoA => Coenzyme A + PA(18:0/22:6(4Z,7Z,10Z,13Z,16Z,19Z)); catalysed by 1-Acyl-sn-glycerol-3-phosphate acyltransferase (AGPAT1)
4. PA(18:0/22:6(4Z,7Z,10Z,13Z,16Z,19Z)) + Water => DG(18:0/22:6(4Z,7Z,10Z,13Z,16Z,19Z)/0:0) + Phosphate; catalysed by Phosphatidate phosphatase
5. DG(18:0/22:6(4Z,7Z,10Z,13Z,16Z,19Z)/0:0) + α-Linolenoyl-CoA => TG(18:0/22:6(4Z,7Z,10Z,13Z,16Z,19Z)/18:3(9Z,12Z,15Z)) + Coenzyme A; catalysed by Diacylglycerol O-acyltransferase

Proteins:
Glycerol-3-phosphate dehydrogenase [NAD(+)], cytoplasmic (GPD1, Q5EA88)

Metabolites:
Coenzyme A; DG(18:0/22:6(4Z,7Z,10Z,13Z,16Z,19Z)/0:0); Dihydroxyacetone phosphate; Docosahexaenoyl-CoA; Glycerol 3-phosphate; Hydrogen Ion; LysoPA(18:0/0:0); NAD; NADH; PA(18:0/22:6(4Z,7Z,10Z,13Z,16Z,19Z)); Phosphate; Stearoyl-CoA; TG(18:0/22:6(4Z,7Z,10Z,13Z,16Z,19Z)/18:3(9Z,12Z,15Z)); Water; α-Linolenoyl-CoA

References:
PMID 16305752, PMID 16276094, PMID 11860120, PMID 19393038, PMID 11827942, PMID 12077321